Pyruvate metabolism - Rickettsia prowazekii Chernikova
KEGG pathway rpw00620
Organism: Rickettsia prowazekii Chernikova (Prokaryotes > Bacteria > Alphaproteobacteria > Rickettsia)
Genes are placed on KEGG's reference pathway by orthology. The organism may not use every step.
Class: Metabolism > Carbohydrate metabolism

Pyruvate oxidation, pyruvate => acetyl-CoA (module M00307, complete in this genome)
(1) Pyruvate + Thiamin diphosphate => 2-(alpha-Hydroxyethyl)thiamine diphosphate. Pyruvate + Thiamin diphosphate <=> 2-(alpha-Hydroxyethyl)thiamine diphosphate + CO2 (R00014, EC 1.2.4.1). Catalysed by pyruvate dehydrogenase E1 component subunit alpha: M9W_01275; pyruvate dehydrogenase E1 component subunit beta: M9W_01280.
(2) 2-(alpha-Hydroxyethyl)thiamine diphosphate + Enzyme N6-(lipoyl)lysine <=> [Dihydrolipoyllysine-residue acetyltransferase] S-acetyldihydrolipoyllysine + Thiamin diphosphate (R03270, EC 1.2.4.1). Catalysed by pyruvate dehydrogenase E1 component subunit alpha: M9W_01275; pyruvate dehydrogenase E1 component subunit beta: M9W_01280.
(3) [Dihydrolipoyllysine-residue acetyltransferase] S-acetyldihydrolipoyllysine <=> Acetyl-CoA + Enzyme N6-(dihydrolipoyl)lysine. Acetyl-CoA + Enzyme N6-(dihydrolipoyl)lysine <=> CoA + [Dihydrolipoyllysine-residue acetyltransferase] S-acetyldihydrolipoyllysine (R02569, EC 2.3.1.12). Catalysed by pyruvate dehydrogenase E2 component (dihydrolipoyllysine-residue acetyltransferase): M9W_02540.
  Alternative to steps 1-3: Pyruvate => Acetyl-CoA. Pyruvate + CoA + NAD+ <=> Acetyl-CoA + CO2 + NADH + H+ (R00209, EC 1.2.1.104). Catalysed by pyruvate dehydrogenase E1 component subunit alpha: M9W_01275; pyruvate dehydrogenase E1 component subunit beta: M9W_01280; dihydrolipoyl dehydrogenase: M9W_02235, M9W_03900; pyruvate dehydrogenase E2 component (dihydrolipoyllysine-residue acetyltransferase): M9W_02540.
(4) Enzyme N6-(dihydrolipoyl)lysine <=> Enzyme N6-(lipoyl)lysine. Enzyme N6-(dihydrolipoyl)lysine + NAD+ <=> Enzyme N6-(lipoyl)lysine + NADH + H+ (R07618, EC 1.8.1.4). Catalysed by dihydrolipoyl dehydrogenase: M9W_02235, M9W_03900.

Phosphate acetyltransferase-acetate kinase pathway, acetyl-CoA => acetate (module M00579, complete in this genome)
(1) Acetyl-CoA <=> Acetyl phosphate. Acetyl-CoA + Orthophosphate <=> CoA + Acetyl phosphate (R00230, EC 2.3.1.8). Catalysed by phosphate acetyltransferase: M9W_00520.
(2) Acetyl phosphate <=> Acetate. ATP + Acetate <=> ADP + Acetyl phosphate (R00315, EC 2.7.2.1). Catalysed by acetate kinase: M9W_00525.

CAM (Crassulacean acid metabolism), light (module M00169, complete in this genome)
(1) (S)-Malate <=> Pyruvate + CO2. (S)-Malate + NADP+ <=> Pyruvate + CO2 + NADPH + H+ (R00216, EC 1.1.1.40). Catalysed by malate dehydrogenase (oxaloacetate-decarboxylating)(NADP+): M9W_01815.
(2) Pyruvate <=> Phosphoenolpyruvate. ATP + Pyruvate + Orthophosphate <=> AMP + Phosphoenolpyruvate + Diphosphate (R00206, EC 2.7.9.1). Catalysed by pyruvate, orthophosphate dikinase: M9W_02375.

Further reactions
  Oxaloacetate <=> (S)-Malate. (S)-Malate + NAD+ <=> Oxaloacetate + NADH + H+ (R00342, EC 1.1.1.37). Catalysed by malate dehydrogenase: M9W_01830.
  Acetyl-CoA => Acetoacetyl-CoA. 2 Acetyl-CoA <=> CoA + Acetoacetyl-CoA (R00238, EC 2.3.1.9). Catalysed by acetyl-CoA C-acetyltransferase: M9W_03565.
  (S)-Malate <=> Fumarate. (S)-Malate <=> Fumarate + H2O (R01082, EC 4.2.1.2). Catalysed by fumarate hydratase, class II: fumC (M9W_03190).

Compounds on the reference map, across all species
Pyruvate; Acetyl-CoA; Acetate; Oxaloacetate; Succinate; Formate; Thiamin diphosphate; Phosphoenolpyruvate; Malonyl-CoA; Acetaldehyde; Fumarate; (S)-Malate; (S)-Lactate; Acetyl phosphate; (R)-Lactate; Acetoacetyl-CoA; (S)-Lactaldehyde; Ethanol; Methylglyoxal; (R)-Lactaldehyde; (R)-2-Hydroxybutane-1,2,4-tricarboxylate; (R)-2-Ethylmalate; alpha-Isopropylmalate; Acetylenedicarboxylate; (R)-S-Lactoylglutathione; 2-Hydroxyethylenedicarboxylate; 2-(alpha-Hydroxyethyl)thiamine diphosphate; Acetyl adenylate; 2-Propylmalate; Enzyme N6-(lipoyl)lysine; Enzyme N6-(dihydrolipoyl)lysine; [Dihydrolipoyllysine-residue acetyltransferase] S-acetyldihydrolipoyllysine

Modules complete in this genome
  Phosphate acetyltransferase-acetate kinase pathway, acetyl-CoA => acetate (M00579)
  Pyruvate oxidation, pyruvate => acetyl-CoA (M00307)
  CAM (Crassulacean acid metabolism), light (M00169)

Related pathways
  Glycolysis / Gluconeogenesis; Citrate cycle (TCA cycle); Fatty acid biosynthesis; Alanine, aspartate and glutamate metabolism; Glycine, serine and threonine metabolism; Valine, leucine and isoleucine biosynthesis; Lysine biosynthesis; Glyoxylate and dicarboxylate metabolism; Propanoate metabolism; Butanoate metabolism; Nicotinate and nicotinamide metabolism
